KBase model GCF_000304455.1: Pyruvate metabolism
Organism: Cardinium endosymbiont cEper1 of Encarsia pergandiella
4 reactions and 2 genes.
The model file names no subsystems; reactions are grouped by the subsystem or pathway that their identifiers have in BiGG, VMH, KEGG or MetaCyc, so a group may be only a fragment of its pathway.

1. (S)-Malate:NADP+ oxidoreductase(oxaloacetate-decarboxylating) (rxn00161_c0), EC 1.1.1.40
   NADP + L-Malate ⇌ NADPH + CO2 + Pyruvate  (cytosol)
   Genes: AL022_RS02615
   KEGG R00216

2. ATP:pyruvate,phosphate phosphotransferase (rxn00151_c0), EC 2.7.9.1
   ATP + Phosphate + Pyruvate ⇌ PPi + AMP + Phosphoenolpyruvate + 2 H+  (cytosol)
   Genes: AL022_RS00245
   KEGG R00206

3. Acetyl-CoA:formate C-acetyltransferase (rxn00157_c0), EC 2.3.1.54
   CoA + Pyruvate → Acetyl-CoA + Formate  (cytosol)
   KEGG R00212

4. (S)-Malate:(acceptor) oxidoreductase (rxn00935_c0), EC 1.1.5.4
   FAD + H+ + L-Malate → Oxaloacetate + FADH2  (cytosol)
   KEGG R01257

Genes: AL022_RS00245, AL022_RS02615